# Amino sugar and nucleotide sugar metabolism - Mucilaginibacter sp. PAMC 26640
KEGG pathway mup00520
Organism: Mucilaginibacter sp. PAMC 26640 (Prokaryotes > Bacteria > Bacteroidota > Mucilaginibacter)
Projected from a reference pathway through KEGG orthologs, so not all of it need apply to this organism.
Class: Metabolism > Glycan biosynthesis and metabolism

GDP-Man biosynthesis, Fru-6P => GDP-Man (module M01000, complete in this genome):
Step 1: D-Fructose 6-phosphate <=> D-Mannose 6-phosphate. D-Mannose 6-phosphate <=> D-Fructose 6-phosphate (R00772, EC 5.3.1.8). Catalysed by mannose-6-phosphate isomerase: A0256_23500.
Step 2: D-Mannose 6-phosphate <=> D-Mannose 1-phosphate (R01818, EC 5.4.2.8). Catalysed by phosphomannomutase: A0256_11795.
Step 3: D-Mannose 1-phosphate <=> GDP-mannose. GTP + D-Mannose 1-phosphate <=> Diphosphate + GDP-mannose (R00885, EC 2.7.7.13). Catalysed by mannose-1-phosphate guanylyltransferase: A0256_15185.

UDP-Galf biosynthesis, UDP-Glc => UDP-Galf (module M01004, complete in this genome):
Step 1: UDP-glucose <=> UDP-alpha-D-galactose (R00291, EC 5.1.3.2). Catalysed by UDP-glucose 4-epimerase: A0256_02335.
Step 2: UDP-alpha-D-galactose <=> UDP-alpha-D-galactofuranose (R00505, EC 5.4.99.9). Catalysed by UDP-galactopyranose mutase: A0256_14370, A0256_24235.

UDP-MurNAc biosynthesis, Fru-6P => UDP-MurNAc (module M00995, partly present):
Step 1: D-Fructose 6-phosphate => D-Glucosamine 6-phosphate. L-Glutamine + D-Fructose 6-phosphate <=> L-Glutamate + D-Glucosamine 6-phosphate (R00768, EC 2.6.1.16). Catalysed by glutamine---fructose-6-phosphate transaminase (isomerizing): A0256_06100.
Step 2: D-Glucosamine 6-phosphate <=> alpha-D-Glucosamine 1-phosphate. Reaction R02060. No gene is listed for this step.
Step 3: alpha-D-Glucosamine 1-phosphate => N-Acetyl-alpha-D-glucosamine 1-phosphate. Reaction R05332. No gene is listed for this step.
Step 4: N-Acetyl-alpha-D-glucosamine 1-phosphate => UDP-N-acetyl-alpha-D-glucosamine. Reaction R00416. No gene is listed for this step.
Step 5: UDP-N-acetyl-alpha-D-glucosamine => UDP-N-acetyl-3-(1-carboxyvinyl)-D-glucosamine. Phosphoenolpyruvate + UDP-N-acetyl-alpha-D-glucosamine <=> UDP-N-acetyl-3-(1-carboxyvinyl)-D-glucosamine + Orthophosphate (R00660, EC 2.5.1.7). Catalysed by UDP-N-acetylglucosamine 1-carboxyvinyltransferase: A0256_12225.
Step 6: UDP-N-acetyl-3-(1-carboxyvinyl)-D-glucosamine => UDP-N-acetylmuramate. UDP-N-acetylmuramate + NAD+ <=> UDP-N-acetyl-3-(1-carboxyvinyl)-D-glucosamine + NADH + H+ (R03191, EC 1.3.1.98). Catalysed by UDP-N-acetylmuramate dehydrogenase: A0256_10245. Alternatively: UDP-N-acetylmuramate + NADP+ <=> UDP-N-acetyl-3-(1-carboxyvinyl)-D-glucosamine + NADPH + H+ (R03192, EC 1.3.1.98). Catalysed by UDP-N-acetylmuramate dehydrogenase: A0256_10245.

UDP-Glc biosynthesis, Glc => UDP-Glc (module M00549, partly present):
Step 1: alpha-D-Glucose => alpha-D-Glucose 6-phosphate. Polyphosphate + alpha-D-Glucose <=> Polyphosphate + alpha-D-Glucose 6-phosphate (R02189, EC 2.7.1.63). Catalysed by polyphosphate glucokinase: A0256_04645.
Step 2: alpha-D-Glucose 6-phosphate <=> D-Glucose 1-phosphate. D-Glucose 1-phosphate <=> alpha-D-Glucose 6-phosphate (R00959, EC 5.4.2.2). Catalysed by phosphoglucomutase: A0256_23870.
Step 3: D-Glucose 1-phosphate <=> UDP-glucose. Reaction R00289. No gene is listed for this step.

Further reactions:
- 1,6-Anhydro-N-acetyl-beta-muramate => N-Acetylmuramic acid 6-phosphate. ATP + 1,6-Anhydro-N-acetyl-beta-muramate + H2O <=> ADP + N-Acetylmuramic acid 6-phosphate (R12755, EC 2.7.1.170). Catalysed by anhydro-N-acetylmuramic acid kinase: A0256_04755.
- UDP-glucose => UDP-glucuronate. UDP-glucose + H2O + 2 NAD+ <=> UDP-glucuronate + 2 NADH + 2 H+ (R00286, EC 1.1.1.22). Catalysed by UDPglucose 6-dehydrogenase: A0256_19840, A0256_22665.
- alpha-D-Galactose => alpha-D-Galactose 1-phosphate. ATP + alpha-D-Galactose <=> ADP + alpha-D-Galactose 1-phosphate (R01092, EC 2.7.1.6). Catalysed by galactokinase: A0256_12440.
- D-Glucosamine 6-phosphate => D-Fructose 6-phosphate. D-Glucosamine 6-phosphate + H2O <=> D-Fructose 6-phosphate + Ammonia (R00765, EC 3.5.99.6). Catalysed by glucosamine-6-phosphate deaminase: A0256_01640, A0256_04760, A0256_12715.
- Chitin => N-Acetyl-D-glucosamine. Chitin + H2O <=> N-Acetyl-D-glucosamine + Chitin (R01206, EC 3.2.1.14). Catalysed by chitinase: A0256_24340; basic endochitinase B: A0256_12125.
- N-Acetyl-D-glucosamine 6-phosphate => D-Glucosamine 6-phosphate. N-Acetyl-D-glucosamine 6-phosphate + H2O <=> D-Glucosamine 6-phosphate + Acetate (R02059, EC 3.5.1.25). Catalysed by N-acetylglucosamine-6-phosphate deacetylase: A0256_03970.
- Chitin => Chitobiose. Chitin + H2O <=> Chitobiose + Chitin (R02334, EC 3.2.1.14). Catalysed by chitinase: A0256_24340; basic endochitinase B: A0256_12125.
- Chitobiose => N-Acetyl-D-glucosamine. Chitobiose + H2O <=> 2 N-Acetyl-D-glucosamine (R00022, EC 3.2.1.52). Catalysed by beta-N-acetylhexosaminidase: A0256_07980; hexosaminidase: A0256_06510, A0256_07830, A0256_18280, A0256_20220.
- N-Acetylmuramic acid 6-phosphate <=> N-Acetyl-D-glucosamine 6-phosphate. (R)-Lactate + N-Acetyl-D-glucosamine 6-phosphate <=> N-Acetylmuramic acid 6-phosphate + H2O (R08555, EC 4.2.1.126). Catalysed by N-acetylmuramic acid 6-phosphate etherase: A0256_08000.
- alpha-D-Glucose 6-phosphate <=> beta-D-Fructose 6-phosphate (R02740, EC 5.3.1.9). Catalysed by glucose-6-phosphate isomerase: pgi (A0256_08265).
- alpha-D-Glucose 6-phosphate <=> D-Fructose 6-phosphate (R13199, EC 5.3.1.9). Catalysed by glucose-6-phosphate isomerase: pgi.
- D-Glucose 1-phosphate <=> ADP-glucose. ATP + D-Glucose 1-phosphate <=> Diphosphate + ADP-glucose (R00948, EC 2.7.7.27). Catalysed by glucose-1-phosphate adenylyltransferase: glgC (A0256_07090).
- D-Glucose 1-phosphate <=> CDP-glucose. CTP + D-Glucose 1-phosphate <=> Diphosphate + CDP-glucose (R00956, EC 2.7.7.33). Catalysed by glucose-1-phosphate cytidylyltransferase: A0256_16610.
- D-Glucose 1-phosphate => dTDP-glucose. dTTP + D-Glucose 1-phosphate <=> Diphosphate + dTDP-glucose (R02328, EC 2.7.7.24). Catalysed by glucose-1-phosphate thymidylyltransferase: A0256_10090.
- 1,4-beta-D-Xylan => D-Xylose. D-Xylose + 1,4-beta-D-Xylan <=> 1,4-beta-D-Xylan + H2O (R01433, EC 3.2.1.37). Catalysed by xylan 1,4-beta-xylosidase: A0256_09860.
- UDP-L-arabinose <=> UDP-L-arabinofuranose (R09009, EC 5.4.99.9). Catalysed by UDP-galactopyranose mutase: A0256_14370, A0256_24235.
- Arabinan => L-Arabinose. Arabinan + H2O <=> Arabinan + L-Arabinose (R01762, EC 3.2.1.55). Catalysed by alpha-L-arabinofuranosidase: A0256_02640, A0256_07605, A0256_13170.
- D-Fructose => D-Fructose 6-phosphate. ATP + D-Fructose <=> ADP + D-Fructose 6-phosphate (R00760, EC 2.7.1.4). Catalysed by fructokinase: A0256_01780.

Modules complete in this genome:
- UDP-Galf biosynthesis, UDP-Glc => UDP-Galf (M01004)
- GDP-Man biosynthesis, Fru-6P => GDP-Man (M01000)
